Escherichia_28 (cgj-tang/MAMBO_MCMC_run): Vitamin B6 metabolism
Organism: an organism or community that the file does not name
12 reactions and 10 genes.
The model file names no subsystems; reactions are grouped by the subsystem or pathway that their identifiers have in BiGG, VMH, KEGG or MetaCyc, so a group may be only a fragment of its pathway.

- ATP + Pyridoxal <-> ADP + Pyridoxal phosphate in the cytosol_0. ATP:pyridoxal 5'-phosphotransferase (EC 2.7.1.35), encoded by (kb|g.3201.peg.4392) or (kb|g.3201.peg.1014).
- ATP + PM <-> ADP + Pyridoxamine phosphate in the cytosol_0. ATP:pyridoxal 5'-phosphotransferase (EC 2.7.1.35), encoded by (kb|g.3201.peg.4392) or (kb|g.3201.peg.1014).
- H2O + O2 + Pyridoxamine phosphate -> NH3 + Pyridoxal phosphate + H2O2 in the cytosol_0. Pyridoxamine-5'-phosphate:oxygen oxidoreductase (deaminating) (EC 1.4.3.5), encoded by kb|g.3201.peg.4467.
- ATP + Pyridoxol <-> ADP + Pyridoxine phosphate in the cytosol_0. ATP:pyridoxal 5'-phosphotransferase (EC 2.7.1.-, 2.7.1.35), encoded by (kb|g.3201.peg.4392) or (kb|g.3201.peg.1014).
- O2 + Pyridoxine phosphate -> Pyridoxal phosphate + H2O2 in the cytosol_0. Pyridoxine 5-phosphate:oxygen oxidoreductase (deaminating) (EC 1.4.3.5), encoded by kb|g.3201.peg.4467.
- H2O + 4-(Phosphonooxy)-threonine -> Phosphate + H+ + 4-Hydroxy-L-threonine in the cytosol_0. O-Phospho-4-hydroxy-L-threonine phospho-lyase (adding water) (EC 4.2.3.1), encoded by kb|g.3201.peg.3264.
- H2O + NAD + D-Erythrose4-phosphate -> NADH + 2 H+ + 4-Phosphoerythronate in the cytosol_0. D-erythrose 4-phosphate:NAD+ oxidoreductase (EC 1.2.1.72), encoded by (kb|g.3201.peg.4057) or (kb|g.3201.peg.4348).
- 2-Oxoglutarate + 4-(Phosphonooxy)-threonine <-> L-Glutamate + 2-Oxo-3-hydroxy-4-phosphobutanoate in the cytosol_0. O-Phospho-4-hydroxy-L-threonine:2-oxoglutarate aminotransferase (EC 2.6.1.52), encoded by kb|g.3201.peg.2892.
- NAD + 4-(Phosphonooxy)-threonine <-> NADH + H+ + 2-Amino-3-oxo-4-phosphonooxybutyrate in the cytosol_0. NAD-dependent threonine 4-phosphate dehydrogenase (EC 1.1.1.262), encoded by (kb|g.3201.peg.3124) or (kb|g.3201.peg.596).
- H+ + 2-Amino-3-oxo-4-phosphonooxybutyrate -> CO2 + 3-Amino-2-oxopropyl phosphate in the cytosol_0. rxn05116, encoded by unknown gene.
- 1-deoxy-D-xylulose5-phosphate + 3-Amino-2-oxopropyl phosphate -> 2 H2O + Phosphate + 2 H+ + Pyridoxine phosphate in the cytosol_0. pyridoxine 5'-phosphate synthase (EC 2.6.99.2), encoded by kb|g.3201.peg.3946.
- L-Glutamine + Glyceraldehyde3-phosphate + D-Ribulose5-phosphate -> 3 H2O + Phosphate + Pyridoxal phosphate + L-Glutamate + 2 H+ in the cytosol_0. rxn05144, encoded by unknown gene.

Genes: kb|g.3201.peg.4392, kb|g.3201.peg.1014, kb|g.3201.peg.3264, kb|g.3201.peg.4467, kb|g.3201.peg.4057, kb|g.3201.peg.4348, kb|g.3201.peg.2892, kb|g.3201.peg.3946, kb|g.3201.peg.3124, kb|g.3201.peg.596